Sulfolipid Biosynthesis in an organism or community that the file does not name
Subsystem of ModelinRefCondition_e4p (SystemsBioinformatics/cbmpy), a genome-scale metabolic model of an organism or community that the file does not name. It holds 10 reactions.
The model file names no subsystems; reactions are grouped by the subsystem or pathway that their identifiers have in BiGG, VMH, KEGG or MetaCyc, so a group may be only a fragment of its pathway.

reaction | equation | compartment | EC | gene rule | PMID
UDP-6-sulfo-6-deoxyglucose sulfohydrolase | H+ + UDPglucose + Sulfite => H2O + UDP-6-sulfoquinovose | cytosol | 3.13.1.1 | - | -
sulfoquinovosyltransferase  (n-C18_2) | H2O + 1,2-Diacyl-sn-glycerol (dioctadec-9-12-dienoyl, n-C18_2) + UDP-6-sulfoquinovose => H+ + UDP + Sulfoquinovosyldiacylglycerol (n-C18_2) | cytosol | - | - | -
sulfoquinovosyltransferase  (n-C18_0) | H2O + 1,2-Diacyl-sn-glycerol (dioctadecanoyl, n-C18_0) + UDP-6-sulfoquinovose => H+ + UDP + Sulfoquinovosyldiacylglycerol (n-C18_0) | cytosol | - | - | -
sulfoquinovosyltransferase  (n-C18_1) | H2O + 1,2-Diacyl-sn-glycerol (dioctadec-9-enoyl, n-C18_1) + UDP-6-sulfoquinovose => H+ + UDP + Sulfoquinovosyldiacylglycerol (n-C18_1) | cytosol | - | - | -
sulfoquinovosyltransferase  (n-C18_4) | H2O + 1,2-Diacyl-sn-glycerol (dioctadec-6-9-12-15-tetraenoyl, n-C18_4) + UDP-6-sulfoquinovose => H+ + UDP + Sulfoquinovosyldiacylglycerol (n-C18_4) | cytosol | - | - | -
sulfoquinovosyltransferase  (n-C18_3) | H2O + 1,2-Diacyl-sn-glycerol (dioctadec-9-12-15-trienoyl, n-C18_3) + UDP-6-sulfoquinovose => H+ + UDP + Sulfoquinovosyldiacylglycerol (n-C18_3) | cytosol | - | - | -
sulfoquinovosyltransferase  (n-C16_1) | H2O + 1,2-Diacyl-sn-glycerol (dihexadec-9-enoyl, n-C16_1) + UDP-6-sulfoquinovose => H+ + UDP + Sulfoquinovosyldiacylglycerol (n-C16_1) | cytosol | - | - | -
sulfoquinovosyltransferase  (n-C16_0) | H2O + 1,2-Diacyl-sn-glycerol (dihexadecanoyl, n-C16_0) + UDP-6-sulfoquinovose => H+ + UDP + Sulfoquinovosyldiacylglycerol (n-C16_0) | cytosol | - | - | -
sulfoquinovosyltransferase  (n-C18_1) | H2O + 1,2-Diacyl-sn-glycerol (dioctadec-11-enoyl, n-C18_1) + UDP-6-sulfoquinovose => H+ + UDP + Sulfoquinovosyldiacylglycerol (n-C18_1) | cytosol | - | - | -
sulfoquinovosyltransferase  (n-C18_3) | H2O + 1,2-Diacyl-sn-glycerol (dioctadec-6-9-12-trienoyl, n-C18_3) + UDP-6-sulfoquinovose => H+ + UDP + Sulfoquinovosyldiacylglycerol (n-C18_3) | cytosol | - | - | -